# Biosynthesis of cofactors - Abyssalbus ytuae
KEGG pathway fbm01240
Organism: Abyssalbus ytuae (Prokaryotes > Bacteria > Bacteroidota > Abyssalbus)
Genes are placed on KEGG's reference pathway by orthology. The organism may not use every step.
Class: Pathway map

Heme biosynthesis, plants and bacteria, glutamate => heme (module M00121, complete in this genome):
1) L-Glutamate => L-Glutamyl-tRNA(Glu). tRNA(Glu) + L-Glutamate + ATP <=> L-Glutamyl-tRNA(Glu) + Diphosphate + AMP (R05578, EC 6.1.1.17). Catalysed by glutamyl-tRNA synthetase: gltX (MQE35_08525).
2) L-Glutamyl-tRNA(Glu) => (S)-4-Amino-5-oxopentanoate. L-Glutamyl-tRNA(Glu) + NADPH + H+ <=> (S)-4-Amino-5-oxopentanoate + tRNA(Glu) + NADP+ (R04109, EC 1.2.1.70). Catalysed by glutamyl-tRNA reductase: hemA (MQE35_09320).
3) (S)-4-Amino-5-oxopentanoate => 5-Aminolevulinate. 5-Aminolevulinate <=> (S)-4-Amino-5-oxopentanoate (R02272, EC 5.4.3.8). Catalysed by glutamate-1-semialdehyde 2,1-aminomutase: hemL (MQE35_04495).
4) 5-Aminolevulinate => Porphobilinogen. 2 5-Aminolevulinate <=> Porphobilinogen + 2 H2O (R00036, EC 4.2.1.24). Catalysed by porphobilinogen synthase: hemB (MQE35_09290).
5) Porphobilinogen => Hydroxymethylbilane. 4 Porphobilinogen + H2O <=> Hydroxymethylbilane + 4 Ammonia (R00084, EC 2.5.1.61). Catalysed by hydroxymethylbilane synthase: hemC (MQE35_09315).
6) Hydroxymethylbilane => Uroporphyrinogen III. Hydroxymethylbilane <=> Uroporphyrinogen III + H2O (R03165, EC 4.2.1.75). Catalysed by uroporphyrinogen-III synthase: MQE35_09310, MQE35_11165.
7) Uroporphyrinogen III => Coproporphyrinogen III. Uroporphyrinogen III <=> Coproporphyrinogen III + 4 CO2 (R03197, EC 4.1.1.37). Catalysed by uroporphyrinogen decarboxylase: hemE (MQE35_09305).
8) Coproporphyrinogen III => Protoporphyrinogen IX. Coproporphyrinogen III + Oxygen <=> Protoporphyrinogen IX + 2 CO2 + 2 H2O (R03220, EC 1.3.3.3). Catalysed by coproporphyrinogen III oxidase: hemF (MQE35_09295). Alternatively: Coproporphyrinogen III + 2 S-Adenosyl-L-methionine <=> Protoporphyrinogen IX + 2 CO2 + 2 L-Methionine + 2 5'-Deoxyadenosine (R06895, EC 1.3.98.3). Catalysed by oxygen-independent coproporphyrinogen III oxidase: hemN (MQE35_06370).
9) Protoporphyrinogen IX => Protoporphyrin. Protoporphyrinogen IX + 3 Quinone <=> Protoporphyrin + 3 Hydroquinone (R09489, EC 1.3.5.3). Catalysed by menaquinone-dependent protoporphyrinogen oxidase: hemG (MQE35_17110). Alternatively: Protoporphyrinogen IX + 3 Acceptor <=> Protoporphyrin + 3 Reduced acceptor (R12605, EC 1.3.99.-). Catalysed by protoporphyrinogen IX oxidase: MQE35_09785.
10) Protoporphyrin => Heme. Protoporphyrin + Fe2+ <=> Heme + 2 H+ (R00310, EC 4.98.1.1). Catalysed by protoporphyrin/coproporphyrin ferrochelatase: hemH (MQE35_09795).

Pyrimidine ribonucleotide biosynthesis, UMP => UDP/UTP,CDP/CTP (module M00052, complete in this genome):
1) UMP <=> UDP. ATP + UMP <=> ADP + UDP (R00158, EC 2.7.4.22). Catalysed by uridylate kinase: pyrH (MQE35_06945).
2) UDP <=> UTP. ATP + UDP <=> ADP + UTP (R00156, EC 2.7.4.6). Catalysed by nucleoside-diphosphate kinase: MQE35_02390.
3) UTP => CTP. ATP + UTP + Ammonia <=> ADP + Orthophosphate + CTP (R00571, EC 6.3.4.2). Catalysed by CTP synthase: MQE35_01485. Alternatively: ATP + UTP + L-Glutamine + H2O <=> ADP + Orthophosphate + CTP + L-Glutamate (R00573, EC 6.3.4.2). Catalysed by CTP synthase: MQE35_01485.
4) CTP <=> CDP. ATP + CDP <=> ADP + CTP (R00570, EC 2.7.4.6). Catalysed by nucleoside-diphosphate kinase: MQE35_02390.

NAD biosynthesis, aspartate => quinolinate => NAD (module M00115, complete in this genome):
1) L-Aspartate => Iminoaspartate. L-Aspartate + Oxygen <=> Iminoaspartate + Hydrogen peroxide (R00481, EC 1.4.3.16). Catalysed by L-aspartate oxidase: nadB (MQE35_11265).
2) Iminoaspartate => Quinolinate. Quinolinate + 2 H2O + Orthophosphate <=> Iminoaspartate + Glycerone phosphate (R04292, EC 2.5.1.72). Catalysed by quinolinate synthase: nadA (MQE35_11270).
3) Quinolinate => Nicotinate D-ribonucleotide. Nicotinate D-ribonucleotide + Diphosphate + CO2 <=> Quinolinate + 5-Phospho-alpha-D-ribose 1-diphosphate (R03348, EC 2.4.2.19). Catalysed by nicotinate-nucleotide pyrophosphorylase (carboxylating): nadC (MQE35_15720).
4) Nicotinate D-ribonucleotide => Deamino-NAD+. ATP + Nicotinate D-ribonucleotide <=> Diphosphate + Deamino-NAD+ (R03005, EC 2.7.7.18). Catalysed by nicotinate-nucleotide adenylyltransferase: MQE35_07795.
5) Deamino-NAD+ => NAD+. ATP + Deamino-NAD+ + Ammonia <=> AMP + Diphosphate + NAD+ (R00189, EC 6.3.1.5). Catalysed by NAD+ synthase: nadE (MQE35_04235).

Pantothenate biosynthesis, valine/L-aspartate => pantothenate (module M00119, complete in this genome):
1) L-Valine <=> 3-Methyl-2-oxobutanoic acid. L-Valine + 2-Oxoglutarate <=> 3-Methyl-2-oxobutanoic acid + L-Glutamate (R01214, EC 2.6.1.42). Catalysed by branched-chain amino acid aminotransferase: MQE35_00745, MQE35_03300.
2) 3-Methyl-2-oxobutanoic acid => 2-Dehydropantoate. 5,10-Methylenetetrahydrofolate + 3-Methyl-2-oxobutanoic acid + H2O <=> Tetrahydrofolate + 2-Dehydropantoate (R01226, EC 2.1.2.11). Catalysed by 3-methyl-2-oxobutanoate hydroxymethyltransferase: panB (MQE35_16375).
3) 2-Dehydropantoate => (R)-Pantoate. (R)-Pantoate + NADP+ <=> 2-Dehydropantoate + NADPH + H+ (R02472, EC 1.1.1.169). Catalysed by 2-dehydropantoate 2-reductase: MQE35_11015.
4) New starting compound: L-Aspartate => beta-Alanine. L-Aspartate <=> beta-Alanine + CO2 (R00489, EC 4.1.1.11). Catalysed by aspartate 1-decarboxylase: MQE35_10695.
5) (R)-Pantoate + beta-Alanine => Pantothenate. ATP + (R)-Pantoate + beta-Alanine <=> AMP + Diphosphate + Pantothenate (R02473, EC 6.3.2.1). Catalysed by pantoate--beta-alanine ligase: panC (MQE35_10700).

Coenzyme A biosynthesis, pantothenate => CoA (module M00120, complete in this genome):
1) Pantothenate => D-4'-Phosphopantothenate. ATP + Pantothenate <=> ADP + D-4'-Phosphopantothenate (R03018, EC 2.7.1.33). Catalysed by type III pantothenate kinase: MQE35_05430.
2) D-4'-Phosphopantothenate => (R)-4'-Phosphopantothenoyl-L-cysteine. CTP + D-4'-Phosphopantothenate + L-Cysteine <=> CMP + Diphosphate + (R)-4'-Phosphopantothenoyl-L-cysteine (R04231, EC 6.3.2.5). Catalysed by phosphopantothenoylcysteine decarboxylase / phosphopantothenate---cysteine ligase: coaBC (MQE35_18295).
3) (R)-4'-Phosphopantothenoyl-L-cysteine => Pantetheine 4'-phosphate. (R)-4'-Phosphopantothenoyl-L-cysteine <=> Pantetheine 4'-phosphate + CO2 (R03269, EC 4.1.1.36). Catalysed by phosphopantothenoylcysteine decarboxylase / phosphopantothenate---cysteine ligase: coaBC.
4) Pantetheine 4'-phosphate => Dephospho-CoA. ATP + Pantetheine 4'-phosphate <=> Diphosphate + Dephospho-CoA (R03035, EC 2.7.7.3). Catalysed by pantetheine-phosphate adenylyltransferase: coaD (MQE35_13840).
5) Dephospho-CoA => CoA. ATP + Dephospho-CoA <=> ADP + CoA (R00130, EC 2.7.1.24). Catalysed by dephospho-CoA kinase: coaE (MQE35_18265).

Biotin biosynthesis, pimeloyl-ACP/CoA => biotin (module M00123, complete in this genome):
1) Pimeloyl-[acyl-carrier protein] => 8-Amino-7-oxononanoate. Pimeloyl-[acyl-carrier protein] + L-Alanine <=> 8-Amino-7-oxononanoate + Acyl-carrier protein + CO2 (R10124, EC 2.3.1.47). Catalysed by 8-amino-7-oxononanoate synthase: MQE35_10740.
2) New starting compound: Pimeloyl-CoA => 8-Amino-7-oxononanoate. Pimeloyl-CoA + L-Alanine <=> 8-Amino-7-oxononanoate + CoA + CO2 (R03210, EC 2.3.1.47). Catalysed by 8-amino-7-oxononanoate synthase: MQE35_10740.
3) 8-Amino-7-oxononanoate => 7,8-Diaminononanoate. S-Adenosyl-L-methionine + 8-Amino-7-oxononanoate <=> S-Adenosyl-4-methylthio-2-oxobutanoate + 7,8-Diaminononanoate (R03231, EC 2.6.1.62). Catalysed by adenosylmethionine---8-amino-7-oxononanoate aminotransferase: bioA (MQE35_10760).
4) 7,8-Diaminononanoate => Dethiobiotin. ATP + 7,8-Diaminononanoate + CO2 <=> ADP + Orthophosphate + Dethiobiotin (R03182, EC 6.3.3.3). Catalysed by dethiobiotin synthetase: bioD (MQE35_10755).
5) Dethiobiotin => Biotin. Dethiobiotin + Sulfur donor + 2 S-Adenosyl-L-methionine + 2 e- + 2 H+ <=> Biotin + 2 L-Methionine + 2 5'-Deoxyadenosine (R01078, EC 2.8.1.6). Catalysed by biotin synthase: bioB (MQE35_10785).

Adenine ribonucleotide biosynthesis, IMP => ADP,ATP (module M00049, complete in this genome):
1) IMP => N6-(1,2-Dicarboxyethyl)-AMP. GTP + IMP + L-Aspartate <=> GDP + Orthophosphate + N6-(1,2-Dicarboxyethyl)-AMP (R01135, EC 6.3.4.4). Catalysed by adenylosuccinate synthase: MQE35_02500.
2) N6-(1,2-Dicarboxyethyl)-AMP => AMP. N6-(1,2-Dicarboxyethyl)-AMP <=> Fumarate + AMP (R01083, EC 4.3.2.2). Catalysed by adenylosuccinate lyase: purB (MQE35_15650).
3) AMP => ADP. ATP + AMP <=> 2 ADP (R00127, EC 2.7.4.3). Catalysed by adenylate kinase: MQE35_11450.
4) ADP => ATP. ATP + NDP <=> ADP + Nucleoside triphosphate (R00331, EC 2.7.4.6). Catalysed by nucleoside-diphosphate kinase: MQE35_02390.

Lipoic acid biosynthesis, plants and bacteria, octanoyl-ACP => dihydrolipoyl-E2/H (module M00881, complete in this genome):
1) Octanoyl-[acp] => [Lipoyl-carrier protein E2]-N6-octanoyl-L-lysine. Octanoyl-[acp] + Lipoyl-carrier protein E2 <=> [Lipoyl-carrier protein E2]-N6-octanoyl-L-lysine + Acyl-carrier protein (R12427, EC 2.3.1.181). Catalysed by lipoyl(octanoyl) transferase: lipB (MQE35_04455).
2) [Lipoyl-carrier protein E2]-N6-octanoyl-L-lysine => Enzyme N6-(dihydrolipoyl)lysine. [Lipoyl-carrier protein E2]-N6-octanoyl-L-lysine + [Fe-S] cluster scaffold protein carrying a [4Fe-4S]2+ cluster + 2 S-Adenosyl-L-methionine + 2 Reduced [2Fe-2S] ferredoxin + 8 H+ <=> Enzyme N6-(dihydrolipoyl)lysine + [Fe-S] cluster scaffold protein + 2 Hydrogen sulfide + 4 Fe2+ + 2 L-Methionine + 2 5'-Deoxyadenosine + 2 Oxidized [2Fe-2S] ferredoxin (R12423, EC 2.8.1.8). Catalysed by lipoyl synthase: lipA (MQE35_02290).
3) From the substrate of step 1: Octanoyl-[acp] => [Glycine cleavage system H]-N6-octanoyl-L-lysine. Octanoyl-[acp] + Glycine cleavage system H <=> [Glycine cleavage system H]-N6-octanoyl-L-lysine + Acyl-carrier protein (R12428, EC 2.3.1.181). Catalysed by lipoyl(octanoyl) transferase: lipB.
4) [Glycine cleavage system H]-N6-octanoyl-L-lysine => Dihydrolipoylprotein. [Glycine cleavage system H]-N6-octanoyl-L-lysine + [Fe-S] cluster scaffold protein carrying a [4Fe-4S]2+ cluster + 2 S-Adenosyl-L-methionine + 2 Reduced [2Fe-2S] ferredoxin + 8 H+ <=> Dihydrolipoylprotein + [Fe-S] cluster scaffold protein + 2 Hydrogen sulfide + 4 Fe2+ + 2 L-Methionine + 2 5'-Deoxyadenosine + 2 Oxidized [2Fe-2S] ferredoxin (R12424, EC 2.8.1.8). Catalysed by lipoyl synthase: lipA.

Riboflavin biosynthesis, plants and bacteria, GTP => riboflavin/FMN/FAD (module M00125, partly present):
1) GTP => 2,5-Diamino-6-(5-phospho-D-ribosylamino)pyrimidin-4(3H)-one. GTP + 4 H2O <=> Formate + 2,5-Diamino-6-(5-phospho-D-ribosylamino)pyrimidin-4(3H)-one + 2 Orthophosphate (R00425, EC 3.5.4.25). Catalysed by GTP cyclohydrolase II: ribA (MQE35_08575); 3,4-dihydroxy 2-butanone 4-phosphate synthase / GTP cyclohydrolase II: ribB (MQE35_00335).
2) 2,5-Diamino-6-(5-phospho-D-ribosylamino)pyrimidin-4(3H)-one => 5-Amino-6-(5'-phosphoribosylamino)uracil. 2,5-Diamino-6-(5-phospho-D-ribosylamino)pyrimidin-4(3H)-one + H2O <=> 5-Amino-6-(5'-phosphoribosylamino)uracil + Ammonia (R03459, EC 3.5.4.26). Catalysed by diaminohydroxyphosphoribosylaminopyrimidine deaminase / 5-amino-6-(5-phosphoribosylamino)uracil reductase: ribD (MQE35_18355).
3) 5-Amino-6-(5'-phosphoribosylamino)uracil => 5-Amino-6-(5'-phospho-D-ribitylamino)uracil. 5-Amino-6-(5'-phospho-D-ribitylamino)uracil + NADP+ <=> 5-Amino-6-(5'-phosphoribosylamino)uracil + NADPH + H+ (R03458, EC 1.1.1.193). Catalysed by diaminohydroxyphosphoribosylaminopyrimidine deaminase / 5-amino-6-(5-phosphoribosylamino)uracil reductase: ribD.
4) 5-Amino-6-(5'-phospho-D-ribitylamino)uracil => 5-Amino-6-(1-D-ribitylamino)uracil. Reaction R07280. No gene is listed for this step.
5) New starting compound: D-Ribulose 5-phosphate => L-3,4-Dihydroxybutan-2-one 4-phosphate. D-Ribulose 5-phosphate <=> L-3,4-Dihydroxybutan-2-one 4-phosphate + Formate (R07281, EC 4.1.99.12). Catalysed by 3,4-dihydroxy 2-butanone 4-phosphate synthase / GTP cyclohydrolase II: ribB.
6) 5-Amino-6-(1-D-ribitylamino)uracil + L-3,4-Dihydroxybutan-2-one 4-phosphate => 6,7-Dimethyl-8-(D-ribityl)lumazine. 5-Amino-6-(1-D-ribitylamino)uracil + L-3,4-Dihydroxybutan-2-one 4-phosphate <=> 6,7-Dimethyl-8-(D-ribityl)lumazine + 2 H2O + Orthophosphate (R04457, EC 2.5.1.78). Catalysed by 6,7-dimethyl-8-ribityllumazine synthase: ribH (MQE35_14300).
7) 6,7-Dimethyl-8-(D-ribityl)lumazine => Riboflavin. 2 6,7-Dimethyl-8-(D-ribityl)lumazine <=> Riboflavin + 5-Amino-6-(1-D-ribitylamino)uracil (R00066, EC 2.5.1.9). Catalysed by riboflavin synthase: MQE35_08325.
8) Riboflavin => FMN. ATP + Riboflavin <=> ADP + FMN (R00549, EC 2.7.1.26). Catalysed by riboflavin kinase / FMN adenylyltransferase: MQE35_10645.
9) FMN => FAD. ATP + FMN <=> Diphosphate + FAD (R00161, EC 2.7.7.2). Catalysed by riboflavin kinase / FMN adenylyltransferase: MQE35_10645.

Tetrahydrofolate biosynthesis, GTP => THF (module M00126, partly present):
1) GTP => Formamidopyrimidine nucleoside triphosphate. GTP + H2O <=> Formamidopyrimidine nucleoside triphosphate (R00428, EC 3.5.4.16). Catalysed by GTP cyclohydrolase IA: folE (MQE35_12440), folE (MQE35_16830).
2) Formamidopyrimidine nucleoside triphosphate => 2,5-Diaminopyrimidine nucleoside triphosphate. Formamidopyrimidine nucleoside triphosphate + H2O <=> 2,5-Diaminopyrimidine nucleoside triphosphate + Formate (R05046, EC 3.5.4.16). Catalysed by GTP cyclohydrolase IA: folE.
3) 2,5-Diaminopyrimidine nucleoside triphosphate <=> 2,5-Diamino-6-(5'-triphosphoryl-3',4'-trihydroxy-2'-oxopentyl)-amino-4-oxopyrimidine (R05048, EC 3.5.4.16). Catalysed by GTP cyclohydrolase IA: folE.
4) 2,5-Diamino-6-(5'-triphosphoryl-3',4'-trihydroxy-2'-oxopentyl)-amino-4-oxopyrimidine => 7,8-Dihydroneopterin 3'-triphosphate. 7,8-Dihydroneopterin 3'-triphosphate + H2O <=> 2,5-Diamino-6-(5'-triphosphoryl-3',4'-trihydroxy-2'-oxopentyl)-amino-4-oxopyrimidine (R04639, EC 3.5.4.16). Catalysed by GTP cyclohydrolase IA: folE.
5) 7,8-Dihydroneopterin 3'-triphosphate => Dihydroneopterin phosphate. Reaction R04638. No gene is listed for this step.
6) Dihydroneopterin phosphate => 7,8-Dihydroneopterin. Reaction R04621. No gene is listed for this step.
* Alternative to steps 5-6: 7,8-Dihydroneopterin 3'-triphosphate => 7,8-Dihydroneopterin. 7,8-Dihydroneopterin 3'-triphosphate + 3 H2O <=> 7,8-Dihydroneopterin + 3 Orthophosphate (R04620, EC 3.1.3.1). Catalysed by alkaline phosphatase: MQE35_04910.
7) 7,8-Dihydroneopterin => 6-(Hydroxymethyl)-7,8-dihydropterin. 7,8-Dihydroneopterin <=> Glycolaldehyde + 6-(Hydroxymethyl)-7,8-dihydropterin (R03504, EC 4.1.2.25). Catalysed by 7,8-dihydroneopterin aldolase/epimerase/oxygenase: folB (MQE35_08285).
8) 6-(Hydroxymethyl)-7,8-dihydropterin => 6-Hydroxymethyl-7,8-dihydropterin diphosphate. Reaction R03503. No gene is listed for this step.
9) From the product of step 7: 6-(Hydroxymethyl)-7,8-dihydropterin => Dihydropteroate. 6-(Hydroxymethyl)-7,8-dihydropterin + 4-Aminobenzoate <=> Dihydropteroate + H2O (R03066, EC 2.5.1.15). Catalysed by dihydropteroate synthase: folP (MQE35_12530).
10) From the product of step 8: 6-Hydroxymethyl-7,8-dihydropterin diphosphate => Dihydropteroate. 6-Hydroxymethyl-7,8-dihydropterin diphosphate + 4-Aminobenzoate <=> Diphosphate + Dihydropteroate (R03067, EC 2.5.1.15). Catalysed by dihydropteroate synthase: folP.
11) Dihydropteroate => Dihydrofolate. ATP + Dihydropteroate + L-Glutamate <=> ADP + Orthophosphate + Dihydrofolate (R02237, EC 6.3.2.12, 6.3.2.17). Catalysed by dihydrofolate synthase / folylpolyglutamate synthase: MQE35_13255.
12) Dihydrofolate <=> Tetrahydrofolate. Tetrahydrofolate + NAD+ <=> Dihydrofolate + NADH + H+ (R00936, EC 1.5.1.3). Catalysed by dihydrofolate reductase: MQE35_06125. Alternatively: Tetrahydrofolate + NADP+ <=> Dihydrofolate + NADPH + H+ (R00939, EC 1.5.1.3). Catalysed by dihydrofolate reductase: MQE35_06125.

Menaquinone biosynthesis, chorismate (+ polyprenyl-PP) => menaquinol (module M00116, partly present):
1) Chorismate <=> Isochorismate. Reaction R01717. No gene is listed for this step.
2) Isochorismate => 2-Succinyl-5-enolpyruvyl-6-hydroxy-3-cyclohexene-1-carboxylate. Isochorismate + 2-Oxoglutarate <=> 2-Succinyl-5-enolpyruvyl-6-hydroxy-3-cyclohexene-1-carboxylate + CO2 (R08165, EC 2.2.1.9). Catalysed by 2-succinyl-5-enolpyruvyl-6-hydroxy-3-cyclohexene-1-carboxylate synthase: MQE35_16410.
3) 2-Succinyl-5-enolpyruvyl-6-hydroxy-3-cyclohexene-1-carboxylate => (1R,6R)-6-Hydroxy-2-succinylcyclohexa-2,4-diene-1-carboxylate. Reaction R08166. No gene is listed for this step.
4) (1R,6R)-6-Hydroxy-2-succinylcyclohexa-2,4-diene-1-carboxylate => 2-Succinylbenzoate. 2-Succinylbenzoate + H2O <=> (1R,6R)-6-Hydroxy-2-succinylcyclohexa-2,4-diene-1-carboxylate (R04031, EC 4.2.1.113). Catalysed by o-succinylbenzoate synthase: MQE35_16455.
5) 2-Succinylbenzoate => 2-Succinylbenzoyl-CoA. ATP + 2-Succinylbenzoate + CoA <=> AMP + Diphosphate + 2-Succinylbenzoyl-CoA (R04030, EC 6.2.1.26). Catalysed by o-succinylbenzoate---CoA ligase: MQE35_16465.
6) 2-Succinylbenzoyl-CoA => 1,4-Dihydroxy-2-naphthoyl-CoA. 2-Succinylbenzoyl-CoA <=> 1,4-Dihydroxy-2-naphthoyl-CoA + H2O (R07263, EC 4.1.3.36). Catalysed by naphthoate synthase: MQE35_16440.
7) 1,4-Dihydroxy-2-naphthoyl-CoA => 1,4-Dihydroxy-2-naphthoate. 1,4-Dihydroxy-2-naphthoyl-CoA + H2O <=> 1,4-Dihydroxy-2-naphthoate + CoA (R07262, EC 3.1.2.28). Catalysed by 1,4-dihydroxy-2-naphthoyl-CoA hydrolase: MQE35_16400.
8) 1,4-Dihydroxy-2-naphthoate + all-trans-Polyprenyl diphosphate => Demethylmenaquinol. all-trans-Polyprenyl diphosphate + 1,4-Dihydroxy-2-naphthoate <=> Demethylmenaquinol + Diphosphate + CO2 (R10757, EC 2.5.1.74). Catalysed by 1,4-dihydroxy-2-naphthoate polyprenyltransferase: menA (MQE35_16445).
9) Demethylmenaquinol => Menaquinol. Demethylmenaquinol + S-Adenosyl-L-methionine <=> Menaquinol + S-Adenosyl-L-homocysteine (R09736, EC 2.1.1.163). Catalysed by demethylmenaquinone methyltransferase / 2-methoxy-6-polyprenyl-1,4-benzoquinol methylase: ubiE (MQE35_13695).

NAD biosynthesis, tryptophan => quinolinate => NAD (module M00912, partly present):
1) L-Tryptophan => L-Formylkynurenine. L-Tryptophan + Oxygen <=> L-Formylkynurenine (R00678, EC 1.13.11.11). Catalysed by tryptophan 2,3-dioxygenase: MQE35_07520.
2) L-Formylkynurenine => L-Kynurenine. Reaction R01959. No gene is listed for this step.
3) L-Kynurenine => 3-Hydroxy-L-kynurenine. L-Kynurenine + Oxygen + NADPH + H+ <=> 3-Hydroxy-L-kynurenine + NADP+ + H2O (R01960, EC 1.14.13.9). Catalysed by kynurenine 3-monooxygenase: MQE35_03350.
4) 3-Hydroxy-L-kynurenine => 3-Hydroxyanthranilate. 3-Hydroxy-L-kynurenine + H2O <=> 3-Hydroxyanthranilate + L-Alanine (R02668, EC 3.7.1.3). Catalysed by kynureninase: kynU (MQE35_03365).
5) 3-Hydroxyanthranilate => 2-Amino-3-carboxymuconate semialdehyde. 3-Hydroxyanthranilate + Oxygen <=> 2-Amino-3-carboxymuconate semialdehyde (R02665, EC 1.13.11.6). Catalysed by 3-hydroxyanthranilate 3,4-dioxygenase: MQE35_07870.
6) 2-Amino-3-carboxymuconate semialdehyde => Quinolinate. Quinolinate + H2O <=> 2-Amino-3-carboxymuconate semialdehyde (R04293). Non-enzymatic.
7) Quinolinate => Nicotinate D-ribonucleotide. Reaction R03348 (nadC), as in step 3 of module M00115.
8) Nicotinate D-ribonucleotide => Deamino-NAD+. Reaction R03005 (MQE35_07795), as in step 4 of module M00115.
9) Deamino-NAD+ => NAD+. Reaction R00189 (nadE), as in step 5 of module M00115.

De novo pyrimidine biosynthesis, glutamine (+ PRPP) => UMP (module M00051, partly present):
1) L-Glutamine => Carbamoyl phosphate. 2 ATP + L-Glutamine + HCO3- + H2O <=> 2 ADP + Orthophosphate + L-Glutamate + Carbamoyl phosphate (R00575, EC 6.3.5.5). Catalysed by carbamoyl-phosphate synthase large subunit: carB (MQE35_02755), MQE35_15185; carbamoyl-phosphate synthase small subunit: carA (MQE35_11775).
2) Carbamoyl phosphate => N-Carbamoyl-L-aspartate. Carbamoyl phosphate + L-Aspartate <=> Orthophosphate + N-Carbamoyl-L-aspartate (R01397, EC 2.1.3.2). Catalysed by aspartate carbamoyltransferase catalytic subunit: MQE35_15985.
3) N-Carbamoyl-L-aspartate => (S)-Dihydroorotate. (S)-Dihydroorotate + H2O <=> N-Carbamoyl-L-aspartate (R01993, EC 3.5.2.3). Catalysed by dihydroorotase: MQE35_11180, MQE35_16690.
4) (S)-Dihydroorotate => Orotate. (S)-Dihydroorotate + Quinone <=> Orotate + Hydroquinone (R01868, EC 1.3.5.2). Catalysed by dihydroorotate dehydrogenase: MQE35_01580.
5) Orotate + 5-Phospho-alpha-D-ribose 1-diphosphate => Orotidine 5'-phosphate. Orotidine 5'-phosphate + Diphosphate <=> Orotate + 5-Phospho-alpha-D-ribose 1-diphosphate (R01870, EC 2.4.2.10). Catalysed by orotate phosphoribosyltransferase: pyrE (MQE35_14850).
6) Orotidine 5'-phosphate => UMP. Orotidine 5'-phosphate <=> UMP + CO2 (R00965, EC 4.1.1.23). Catalysed by orotidine-5'-phosphate decarboxylase: pyrF (MQE35_13600).

Pimeloyl-ACP biosynthesis, BioC-BioH pathway, malonyl-ACP => pimeloyl-ACP (module M00572, partly present):
1) Malonyl-[acyl-carrier protein] => Malonyl-[acp] methyl ester. Reaction R09543. No gene is listed for this step.
2) Malonyl-[acp] methyl ester => 3-Ketoglutaryl-[acp] methyl ester. Malonyl-[acp] methyl ester + Malonyl-[acyl-carrier protein] <=> 3-Ketoglutaryl-[acp] methyl ester + CO2 + Acyl-carrier protein (R10115, EC 2.3.1.179). Catalysed by 3-oxoacyl-[acyl-carrier-protein] synthase II: fabF (MQE35_08100).
3) 3-Ketoglutaryl-[acp] methyl ester => 3-Hydroxyglutaryl-[acp] methyl ester. 3-Ketoglutaryl-[acp] methyl ester + NADPH + H+ <=> 3-Hydroxyglutaryl-[acp] methyl ester + NADP+ (R10116, EC 1.1.1.100). Catalysed by 3-oxoacyl-[acyl-carrier protein] reductase: MQE35_01335, MQE35_01345, fabG (MQE35_17560), MQE35_17705.
4) 3-Hydroxyglutaryl-[acp] methyl ester => Enoylglutaryl-[acp] methyl ester. Reaction R10117. No gene is listed for this step.
5) Enoylglutaryl-[acp] methyl ester => Glutaryl-[acp] methyl ester. Enoylglutaryl-[acp] methyl ester + NADPH + H+ <=> Glutaryl-[acp] methyl ester + NADP+ (R10118, EC 1.3.1.10). Catalysed by enoyl-[acyl-carrier protein] reductase I: MQE35_18280.
6) Glutaryl-[acp] methyl ester => 3-Ketopimeloyl-[acp] methyl ester. Glutaryl-[acp] methyl ester + Malonyl-[acyl-carrier protein] <=> 3-Ketopimeloyl-[acp] methyl ester + CO2 + Acyl-carrier protein (R10119, EC 2.3.1.179). Catalysed by 3-oxoacyl-[acyl-carrier-protein] synthase II: fabF.
7) 3-Ketopimeloyl-[acp] methyl ester => 3-Hydroxypimeloyl-[acp] methyl ester. 3-Ketopimeloyl-[acp] methyl ester + NADPH + H+ <=> 3-Hydroxypimeloyl-[acp] methyl ester + NADP+ (R10120, EC 1.1.1.100). Catalysed by 3-oxoacyl-[acyl-carrier protein] reductase: MQE35_01335, MQE35_01345, fabG, MQE35_17705.
8) 3-Hydroxypimeloyl-[acp] methyl ester => Enoylpimeloyl-[acp] methyl ester. Reaction R10121. No gene is listed for this step.
9) Enoylpimeloyl-[acp] methyl ester => Pimeloyl-[acyl-carrier protein] methyl ester. Enoylpimeloyl-[acp] methyl ester + NADPH + H+ <=> Pimeloyl-[acyl-carrier protein] methyl ester + NADP+ (R10122, EC 1.3.1.10). Catalysed by enoyl-[acyl-carrier protein] reductase I: MQE35_18280.
10) Pimeloyl-[acyl-carrier protein] methyl ester => Pimeloyl-[acyl-carrier protein]. Reaction R09725. No gene is listed for this step.

C1-unit interconversion, prokaryotes (module M00140, partly present):
1) Tetrahydrofolate => 5,10-Methylenetetrahydrofolate. 5,10-Methylenetetrahydrofolate + Glycine + H2O <=> Tetrahydrofolate + L-Serine (R00945, EC 2.1.2.1). Catalysed by glycine hydroxymethyltransferase: MQE35_18060.
2) 5,10-Methylenetetrahydrofolate <=> 5,10-Methenyltetrahydrofolate. 5,10-Methylenetetrahydrofolate + NADP+ <=> 5,10-Methenyltetrahydrofolate + NADPH (R01220, EC 1.5.1.5). Catalysed by methylenetetrahydrofolate dehydrogenase (NADP+) / methenyltetrahydrofolate cyclohydrolase: MQE35_11870.
3) 5,10-Methenyltetrahydrofolate <=> 10-Formyltetrahydrofolate. 5,10-Methenyltetrahydrofolate + H2O <=> 10-Formyltetrahydrofolate + H+ (R01655, EC 3.5.4.9). Catalysed by methylenetetrahydrofolate dehydrogenase (NADP+) / methenyltetrahydrofolate cyclohydrolase: MQE35_11870.
4) 10-Formyltetrahydrofolate => Tetrahydrofolate. Reaction R00943. No gene is listed for this step.

Further reactions:
* Uroporphyrinogen III => Precorrin 2. 2 S-Adenosyl-L-methionine + Uroporphyrinogen III <=> 2 S-Adenosyl-L-homocysteine + Precorrin 2 (R03194, EC 2.1.1.107). Catalysed by uroporphyrin-III C-methyltransferase: cobA (MQE35_01910).
* Thiamin monophosphate => Thiamin diphosphate. ATP + Thiamin monophosphate <=> ADP + Thiamin diphosphate (R00617, EC 2.7.4.16). Catalysed by thiamine-monophosphate kinase: thiL (MQE35_09170).
* 2-Methoxy-6-all-trans-polyprenyl-1,4-benzoquinol => 5-Methoxy-2-methyl-3-(all-trans-polyprenyl)benzene-1,4-diol. S-Adenosyl-L-methionine + 2-Methoxy-6-all-trans-polyprenyl-1,4-benzoquinol <=> S-Adenosyl-L-homocysteine + 5-Methoxy-2-methyl-3-(all-trans-polyprenyl)benzene-1,4-diol (R09737, EC 2.1.1.201). Catalysed by demethylmenaquinone methyltransferase / 2-methoxy-6-polyprenyl-1,4-benzoquinol methylase: ubiE.
* Cob(II)yrinate a,c diamide => Adenosyl cobyrinate a,c diamide. 2 ATP + 2 Cob(II)yrinate a,c diamide + [Reduced NADPH---hemoprotein reductase] <=> 2 Triphosphate + 2 Adenosyl cobyrinate a,c diamide + [Oxidized NADPH---hemoprotein reductase] (R12184, EC 2.5.1.17). Catalysed by cob(I)alamin adenosyltransferase: MQE35_01605.
* Coproporphyrin III => Fe-coproporphyrin III. Fe-coproporphyrin III + 2 H+ <=> Coproporphyrin III + Fe2+ (R11329, EC 4.99.1.9). Catalysed by protoporphyrin/coproporphyrin ferrochelatase: hemH.
* D-Fructose 6-phosphate => D-Mannose 6-phosphate. D-Mannose 6-phosphate <=> D-Fructose 6-phosphate (R00772, EC 5.3.1.8). Catalysed by mannose-6-phosphate isomerase: MQE35_14270.
* UDP-glucose => UDP-glucuronate. UDP-glucose + H2O + 2 NAD+ <=> UDP-glucuronate + 2 NADH + 2 H+ (R00286, EC 1.1.1.22). Catalysed by UDPglucose 6-dehydrogenase: MQE35_09035.
* 2-Oxo-3-hydroxy-4-phosphobutanoate <=> O-Phospho-4-hydroxy-L-threonine. O-Phospho-4-hydroxy-L-threonine + 2-Oxoglutarate <=> 2-Oxo-3-hydroxy-4-phosphobutanoate + L-Glutamate (R05085, EC 2.6.1.52). Catalysed by phosphoserine aminotransferase: serC (MQE35_16865).
* 3-Amino-2-oxopropyl phosphate => Pyridoxine phosphate. 3-Amino-2-oxopropyl phosphate + 1-Deoxy-D-xylulose 5-phosphate <=> Pyridoxine phosphate + Orthophosphate + 2 H2O (R05838, EC 2.6.99.2). Catalysed by pyridoxine 5-phosphate synthase: MQE35_06175.
* Pyridoxine phosphate => Pyridoxal phosphate. Pyridoxine phosphate + Oxygen <=> Hydrogen peroxide + Pyridoxal phosphate (R00278, EC 1.4.3.5). Catalysed by pyridoxamine 5'-phosphate oxidase: pdxH (MQE35_16000).
* Thiamin monophosphate => Thiamine. Thiamin monophosphate + H2O <=> Thiamine + Orthophosphate (R02135, EC 3.1.3.1). Catalysed by alkaline phosphatase: MQE35_04910.
* GTP => (8S)-3',8-Cyclo-7,8-dihydroguanosine 5'-triphosphate. GTP + S-Adenosyl-L-methionine + Reduced acceptor <=> (8S)-3',8-Cyclo-7,8-dihydroguanosine 5'-triphosphate + 5'-Deoxyadenosine + L-Methionine + Acceptor (R09394, EC 4.1.99.22). Catalysed by GTP 3',8-cyclase: moaA (MQE35_01940).
* 3-Aminopropanal => beta-Alanine. 3-Aminopropanal + NAD+ + H2O <=> beta-Alanine + NADH + H+ (R00904, EC 1.2.1.3). Catalysed by aldehyde dehydrogenase (NAD+): MQE35_00055.
* 8-Amino-7-(carboxyamino)nonanoate => Dethiobiotin. 8-Amino-7-(carboxyamino)nonanoate + ATP <=> Dethiobiotin + ADP + Orthophosphate (R12934, EC 6.3.3.3). Catalysed by dethiobiotin synthetase: bioD.
* Chorismate => 4-Amino-4-deoxychorismate. Chorismate + L-Glutamine <=> 4-Amino-4-deoxychorismate + L-Glutamate (R01716, EC 2.6.1.85). Catalysed by para-aminobenzoate synthetase component I: pabB (MQE35_00195).
* Phylloquinone => Phylloquinol. Phylloquinone + NADH + H+ <=> Phylloquinol + NAD+ (R03816, EC 1.6.5.2). Catalysed by NAD(P)H dehydrogenase (quinone): MQE35_01300.
* Heme => Heme O. Heme + H2O + trans,trans-Farnesyl diphosphate <=> Heme O + Diphosphate (R07411, EC 2.5.1.141). Catalysed by heme o synthase: cyoE (MQE35_06700).
* Heme O => Heme A. Heme O + H2O + 2 Acceptor <=> Heme A + 2 Reduced acceptor (R07412, EC 1.17.99.9). Catalysed by heme a synthase: MQE35_02985.
* GTP => 7,8-Dihydroneopterin 3'-triphosphate. GTP + H2O <=> 7,8-Dihydroneopterin 3'-triphosphate + Formate (R00424, EC 3.5.4.16). Catalysed by GTP cyclohydrolase IA: folE.
* 7,8-Dihydroneopterin 3'-triphosphate => 6-Pyruvoyltetrahydropterin. 7,8-Dihydroneopterin 3'-triphosphate <=> 6-Pyruvoyltetrahydropterin + Triphosphate (R04286, EC 4.2.3.12). Catalysed by 6-pyruvoyltetrahydropterin/6-carboxytetrahydropterin synthase: MQE35_08205, MQE35_14260.
* Menaquinone => Menaquinol. Menaquinone + H+ + NADH <=> Menaquinol + NAD+ (R02964, EC 1.6.5.2). Catalysed by NAD(P)H dehydrogenase (quinone): MQE35_01300.
* NAD+ => NADP+. ATP + NAD+ <=> ADP + NADP+ (R00104, EC 2.7.1.23). Catalysed by NAD+ kinase: MQE35_06165.
* 6-Hydroxymethyl-7,8-dihydropterin diphosphate => N-[(7,8-Dihydropterin-6-yl)methyl]-4-(beta-D-ribofuranosyl)aniline 5'-phosphate. 6-Hydroxymethyl-7,8-dihydropterin diphosphate + 4-(beta-D-Ribofuranosyl)aniline 5'-phosphate <=> N-[(7,8-Dihydropterin-6-yl)methyl]-4-(beta-D-ribofuranosyl)aniline 5'-phosphate + Diphosphate (R10339, EC 2.5.1.105). Catalysed by 7,8-dihydropterin-6-yl-methyl-4-(beta-D-ribofuranosyl)aminobenzene 5'-phosphate synthase: MQE35_08590.
* Dihydrofolate <=> Folate. Dihydrofolate + NAD+ <=> Folate + NADH + H+ (R02235, EC 1.5.1.3). Catalysed by dihydrofolate reductase: MQE35_06125.
* Folate => Tetrahydrofolate. Tetrahydrofolate + 2 NAD+ <=> Folate + 2 NADH + 2 H+ (R00937, EC 1.5.1.3). Catalysed by dihydrofolate reductase: MQE35_06125.
* Tetrahydrofolate <=> THF-L-glutamate. ATP + Tetrahydrofolate + L-Glutamate <=> ADP + Orthophosphate + THF-L-glutamate (R00942, EC 6.3.2.17). Catalysed by dihydrofolate synthase / folylpolyglutamate synthase: MQE35_13255.
* Folate => Tetrahydrofolate. Tetrahydrofolate + 2 NADP+ <=> Folate + 2 NADPH + 2 H+ (R00940, EC 1.5.1.3). Catalysed by dihydrofolate reductase: MQE35_06125.
* Dihydrofolate <=> Folate. Dihydrofolate + NADP+ <=> Folate + NADPH + H+ (R02236, EC 1.5.1.3). Catalysed by dihydrofolate reductase: MQE35_06125.
* UDP-glucuronate <=> UDP-D-galacturonate (R01385, EC 5.1.3.6). Catalysed by UDP-glucuronate 4-epimerase: MQE35_15240.
* Enzyme N6-(dihydrolipoyl)lysine <=> Enzyme N6-(lipoyl)lysine. Enzyme N6-(dihydrolipoyl)lysine + NAD+ <=> Enzyme N6-(lipoyl)lysine + NADH + H+ (R07618, EC 1.8.1.4). Catalysed by dihydrolipoyl dehydrogenase: lpdA (MQE35_00285), lpdA (MQE35_01695).
* L-Methionine => S-Adenosyl-L-methionine. Orthophosphate + Diphosphate + S-Adenosyl-L-methionine <=> ATP + L-Methionine + H2O (R00177, EC 2.5.1.6). Catalysed by S-adenosylmethionine synthetase: metK (MQE35_06040).
* Nicotinamide => Nicotinate. Nicotinamide + H2O <=> Nicotinate + Ammonia (R01268, EC 3.5.1.19). Catalysed by nicotinamidase/pyrazinamidase: MQE35_05910.
* Nicotinate => Nicotinate D-ribonucleotide. Nicotinate D-ribonucleotide + Diphosphate + ADP + Orthophosphate <=> Nicotinate + 5-Phospho-alpha-D-ribose 1-diphosphate + ATP + H2O + H+ (R01724, EC 6.3.4.21). Catalysed by nicotinate phosphoribosyltransferase: MQE35_05905.
* Cob(I)alamin => Cobamide coenzyme. ATP + Cob(I)alamin <=> Triphosphate + Cobamide coenzyme (R01492, EC 2.5.1.17). Catalysed by cob(I)alamin adenosyltransferase: MQE35_01605.
* 3-(4-Hydroxyphenyl)pyruvate => Homogentisate. 3-(4-Hydroxyphenyl)pyruvate + Oxygen <=> Homogentisate + CO2 (R02521, EC 1.13.11.27). Catalysed by 4-hydroxyphenylpyruvate dioxygenase: hppD (MQE35_02430).
* L-Cysteine => [Enzyme]-S-sulfanylcysteine. [Enzyme]-cysteine + L-Cysteine <=> [Enzyme]-S-sulfanylcysteine + L-Alanine (R07460, EC 2.8.1.7). Catalysed by cysteine desulfurase: MQE35_02590.
* 7,8-Dihydrobiopterin => Tetrahydrobiopterin. Tetrahydrobiopterin + NADP+ <=> 7,8-Dihydrobiopterin + NADPH + H+ (R11765, EC 1.5.1.3). Catalysed by dihydrofolate reductase: MQE35_06125.
* THF-polyglutamate <=> THF-polyglutamate. ATP + THF-polyglutamate(n) + L-Glutamate <=> ADP + Orthophosphate + THF-polyglutamate(n+1) (R04241, EC 6.3.2.17). Catalysed by dihydrofolate synthase / folylpolyglutamate synthase: MQE35_13255.

Modules complete in this genome:
* Adenine ribonucleotide biosynthesis, IMP => ADP,ATP (M00049)
* Pyrimidine ribonucleotide biosynthesis, UMP => UDP/UTP,CDP/CTP (M00052)
* NAD biosynthesis, aspartate => quinolinate => NAD (M00115)
* Pantothenate biosynthesis, valine/L-aspartate => pantothenate (M00119)
* Coenzyme A biosynthesis, pantothenate => CoA (M00120)
* Heme biosynthesis, plants and bacteria, glutamate => heme (M00121)
* Biotin biosynthesis, pimeloyl-ACP/CoA => biotin (M00123)
* Lipoic acid biosynthesis, plants and bacteria, octanoyl-ACP => dihydrolipoyl-E2/H (M00881)
